425941.89 (emmamglass/ProbioticsAndWomensHealth): beta-Alanine metabolism
Organism: Hoylesella nanceiensis
4 reactions and 3 genes.
The model file names no subsystems; reactions are grouped by the subsystem or pathway that their identifiers have in BiGG, VMH, KEGG or MetaCyc, so a group may be only a fragment of its pathway.
Gene identifiers with a prefix, such as lbj:LBJ_1648, appear to be sequence matches in KEGG and can belong to other species.

1. Propanoyl-Coa:(Acceptor) 2,3-Oxidoreductase (rxn32155_c), EC 1.3.99.3
   Acrylyl-CoA + FADH2 → FAD + Propionyl-CoA  (cytosol)
   Genes: lbj:LBJ_1648

2. L-Aspartate 1-Carboxy-Lyase (Beta-Alanine-Forming) (rxn00346_c), EC 4.1.1.11, 4.1.1.15
   L-Aspartate + H+ → beta-Alanine + CO2  (cytosol)
   Genes: pro:HMPREF0669_01871

3. Pantoate:Beta-Alanine Ligase (Amp-Forming) (rxn35352_c), EC 6.3.2.1
   beta-Alanine + Pantoate + ATP → PPi + AMP + 2 H+ + PAN  (cytosol)
   Genes: pro:HMPREF0669_01872

4. L-Alanine:3-oxopropanoate aminotransferase (rxn00656_c), EC 2.6.1.18
   3-Oxopropanoate + L-Alanine ⇌ Pyruvate + beta-Alanine  (cytosol)